KBase model GCF_001027285.1: Glycerophospholipid metabolism
Organism: Archangium gephyra
98 reactions and 26 genes.
The model file names no subsystems; reactions are grouped by the subsystem or pathway that their identifiers have in BiGG, VMH, KEGG or MetaCyc, so a group may be only a fragment of its pathway.

reaction | equation | compartment | EC | gene rule | PMID
Lysophospholipase L1 (2-acylglycerophosphoethanolamine, n-C16:1) (periplasm) | H2O + 1-Acyl-sn-glycero-3-phosphoethanolamine hexadec-9-enoyl <=> H+ + Glycerophosphoethanolamine + hexadecenoate | cytosol | 3.1.1.5 | AA314_RS42610 and AA314_RS21255 | -
Lysophospholipase L2 (2-acylglycerophosphoethanolamine, n-C12:0) | H2O + 2-Acyl-sn-glycero-3-phosphoethanolamine dodecanoyl <=> H+ + Glycerophosphoethanolamine + ddca | cytosol | 3.1.1.5 | AA314_RS21255 and AA314_RS42610 | -
Lysophospholipase L1 (2-acylglycerophosphoethanolamine, n-C18:1) (periplasm) | H2O + L-2-Lysophosphatidylethanolamine <=> H+ + Glycerophosphoethanolamine + octadecenoate | cytosol | 3.1.1.5 | AA314_RS21255 and AA314_RS42610 | -
Lysophospholipase L2 (2-acylglycerophosphoethanolamine, n-C16:0) | H2O + 2-Acyl-sn-glycero-3-phosphoethanolamine (n-C16:0) <=> H+ + Palmitate + Glycerophosphoethanolamine | cytosol | 3.1.1.5 | AA314_RS42610 and AA314_RS21255 | -
Lysophospholipase L1 (2-acylglycerophosphotidate, n-C16:0) (periplasm) | H2O + 1-hexadecanoyl-sn-glycerol 3-phosphate <=> 2 H+ + Glycerol-3-phosphate + Palmitate | cytosol | 3.1.1.5 | AA314_RS42610 and AA314_RS21255 | -
Lysophospholipase L2 (2-acylglycerophosphotidate, n-C12:0) | H2O + 2-dodecanoyl-sn-glycerol 3-phosphate <=> 2 H+ + Glycerol-3-phosphate + ddca | cytosol | 3.1.1.5 | AA314_RS21255 and AA314_RS42610 | -
Lysophospholipase L1 (2-acylglycerophosphotidate, n-C12:0) (periplasm) | H2O + 1-dodecanoyl-sn-glycerol 3-phosphate <=> H+ + Glycerol-3-phosphate + ddca | cytosol | 3.1.1.5 | AA314_RS42610 and AA314_RS21255 | -
Lysophospholipase L2 (2-acylglycerophosphotidate, n-C18:1) | H2O + 2-octadec-11-enoyl-sn-glycerol 3-phosphate <=> 2 H+ + Glycerol-3-phosphate + octadecenoate | cytosol | 3.1.1.5 | AA314_RS21255 and AA314_RS42610 | -
Lysophospholipase L1 (2-acylglycerophosphotidate, n-C18:1) (periplasm) | H2O + 1-octadec-11-enoyl-sn-glycerol 3-phosphate <=> 2 H+ + Glycerol-3-phosphate + octadecenoate | cytosol | 3.1.1.5 | AA314_RS21255 and AA314_RS42610 | -
sn-Glycerol-3-phosphate:NADP+ 2-oxidoreductase | NADP + Glycerol-3-phosphate <=> NADPH + H+ + Glycerone-phosphate | cytosol | 1.1.1.94 | AA314_RS12890 | -
sn-Glycerol-3-phosphate:NAD+ 2-oxidoreductase | NAD + Glycerol-3-phosphate <=> NADH + H+ + Glycerone-phosphate | cytosol | 1.1.1.8, 1.1.1.94 | AA314_RS12890 | -
sn-Glycerol-3-phosphate:(acceptor) 2-oxidoreductase | FAD + H+ + Glycerol-3-phosphate <=> Glycerone-phosphate + FADH2 | cytosol | 1.1.5.3, 1.1.99.5 | AA314_RS52160 | -
glycerol-3-phosphate acyltransferase (C18:0) | H+ + Glycerol-3-phosphate + Octadecanoyl-ACP => ACP + 1-octadecanoyl-sn-glycerol 3-phosphate | cytosol | 2.3.1.15 | AA314_RS23120 or (AA314_RS20290 and AA314_RS14150 and AA314_RS35595) | -
Lysophospholipase L1 (2-acylglycerophosphotidate, n-C18:0) (periplasm) | H2O + 1-octadecanoyl-sn-glycerol 3-phosphate <=> H+ + Glycerol-3-phosphate + ocdca | cytosol | 3.1.1.5 | AA314_RS42610 and AA314_RS21255 | -
Phosphatidylglycerol synthase (n-C16:0) | Glycerol-3-phosphate + CDP-1,2-dihexadecanoylglycerol <=> CMP + Phosphatidylglycerophosphate dihexadecanoyl | cytosol | 2.7.8.5 | AA314_RS21310 and AA314_RS47315 | -
Phosphatidylglycerol synthase (n-C18:1) | Glycerol-3-phosphate + CDP-1,2-dioctadec-11-enoylglycerol <=> CMP + Phosphatidylglycerophosphate dioctadec-11-enoyl | cytosol | 2.7.8.5 | AA314_RS21310 and AA314_RS47315 | -
Lysophospholipase L2 (2-acylglycerophosphotidate, n-C18:0) | H2O + 2-octadecanoyl-sn-glycerol 3-phosphate <=> 2 H+ + Glycerol-3-phosphate + ocdca | cytosol | 3.1.1.5 | AA314_RS42610 and AA314_RS21255 | -
Lysophospholipase L2 (2-acylglycerophosphotidate, n-C16:1) | H2O + 2-hexadec-9-enoyl-sn-glycerol 3-phosphate <=> 2 H+ + Glycerol-3-phosphate + hexadecenoate | cytosol | 3.1.1.5 | AA314_RS42610 and AA314_RS21255 | -
glycerol-3-phosphate acyltransferase (C12:0) | Glycerol-3-phosphate + Dodecanoyl-ACP => ACP + 1-dodecanoyl-sn-glycerol 3-phosphate | cytosol | 2.3.1.15 | AA314_RS23120 or (AA314_RS20290 and AA314_RS14150 and AA314_RS35595) | -
1-tetradecanoyl-sn-glycerol 3-phosphate O-acyltransferase (n-C12:0) | H+ + Dodecanoyl-ACP + 1-dodecanoyl-sn-glycerol 3-phosphate => ACP + 1,2-didodecanoyl-sn-glycerol 3-phosphate | cytosol | 2.3.1.51 | AA314_RS14055 and AA314_RS15760 and AA314_RS31315 and AA314_RS14465 and AA314_RS40390 and AA314_RS46875 and AA314_RS23335 | -
CDP-diacylglycerol synthetase (n-C12:0) | CTP + 1,2-didodecanoyl-sn-glycerol 3-phosphate <=> PPi + H+ + CDP-1,2-didodecanoylglycerol | cytosol | 2.7.7.41 | AA314_RS35370 | -
Phosphatidylserine syntase (n-C12:0) | L-Serine + CDP-1,2-didodecanoylglycerol => CMP + 2 H+ + phosphatidylserine didodecanoyl | cytosol | 2.7.8.8 | AA314_RS14030 and AA314_RS33140 | -
Phosphatidylserine decarboxylase (n-C12:0) | 2 H+ + phosphatidylserine didodecanoyl <=> CO2 + phosphatidylethanolamine didodecanoyl | cytosol | 4.1.1.65 | AA314_RS26135 | -
Phosphatidylglycerol synthase (n-C12:0) | Glycerol-3-phosphate + CDP-1,2-didodecanoylglycerol <=> CMP + Phosphatidylglycerophosphate didodecanoyl | cytosol | 2.7.8.5 | AA314_RS21310 and AA314_RS47315 | -
diacylglycerol kinase (n-C12:0) | ATP + 1,2-Diacyl-sn-glycerol didodecanoyl <=> ADP + 1,2-didodecanoyl-sn-glycerol 3-phosphate | cytosol | 2.7.1.107 | AA314_RS33380 | -
Phosphatidylglycerol synthase (n-C18:0) | Glycerol-3-phosphate + CDP-1,2-dioctadecanoylglycerol <=> CMP + Phosphatidylglycerophosphate dioctadecanoyl | cytosol | 2.7.8.5 | AA314_RS21310 and AA314_RS47315 | -
phosphatidylglycerol phosphate phosphatase (n-C18:0) | H2O + Phosphatidylglycerophosphate dioctadecanoyl => Phosphate + H+ + Phosphatidylglycerol dioctadecanoyl | cytosol | 3.1.3.27 | - | -
Lysophospholipase L2 (2-acylglycerophosphotidate, n-C16:0) | H2O + 2-hexadecanoyl-sn-glycerol 3-phosphate <=> 2 H+ + Glycerol-3-phosphate + Palmitate | cytosol | 3.1.1.5 | AA314_RS42610 and AA314_RS21255 | -
glycerol-3-phosphate acyltransferase (C14:0) | Glycerol-3-phosphate + Myristoyl-ACP => ACP + 1-tetradecanoyl-sn-glycerol 3-phosphate | cytosol | 2.3.1.15 | AA314_RS23120 or (AA314_RS20290 and AA314_RS14150 and AA314_RS35595) | -
1-tetradecanoyl-sn-glycerol 3-phosphate O-acyltransferase (n-C14:0) | H+ + Myristoyl-ACP + 1-tetradecanoyl-sn-glycerol 3-phosphate => ACP + 1,2-ditetradecanoyl-sn-glycerol 3-phosphate | cytosol | 2.3.1.51 | AA314_RS14055 and AA314_RS15760 and AA314_RS31315 and AA314_RS14465 and AA314_RS40390 and AA314_RS46875 and AA314_RS23335 | -
CDP-diacylglycerol synthetase (n-C14:0) | CTP + 1,2-ditetradecanoyl-sn-glycerol 3-phosphate <=> PPi + H+ + CDP-1,2-ditetradecanoylglycerol | cytosol | 2.7.7.41 | AA314_RS35370 | -
Phosphatidylserine syntase (n-C14:0) | L-Serine + CDP-1,2-ditetradecanoylglycerol => CMP + 2 H+ + phosphatidylserine ditetradecanoyl | cytosol | 2.7.8.8 | AA314_RS14030 and AA314_RS33140 | -
Phosphatidylserine decarboxylase (n-C14:0) | 2 H+ + phosphatidylserine ditetradecanoyl <=> CO2 + phosphatidylethanolamine ditetradecanoyl | cytosol | 4.1.1.65 | AA314_RS26135 | -
Phosphatidylglycerol synthase (n-C14:0) | Glycerol-3-phosphate + CDP-1,2-ditetradecanoylglycerol <=> CMP + Phosphatidylglycerophosphate ditetradecanoyl | cytosol | 2.7.8.5 | AA314_RS21310 and AA314_RS47315 | -
diacylglycerol kinase (n-C14:0) | ATP + 1,2-Diacyl-sn-glycerol ditetradecanoyl <=> ADP + 1,2-ditetradecanoyl-sn-glycerol 3-phosphate | cytosol | 2.7.1.107 | AA314_RS33380 | -
Lysophospholipase L1 (2-acylglycerophosphotidate, n-C14:0) (periplasm) | H2O + 1-tetradecanoyl-sn-glycerol 3-phosphate <=> H+ + Glycerol-3-phosphate + Myristic acid | cytosol | 3.1.1.5 | AA314_RS42610 and AA314_RS21255 | -
glycerol-3-phosphate acyltransferase (C18:1) | 2 H+ + Glycerol-3-phosphate + Octadecenoyl-ACP => ACP + 1-octadec-11-enoyl-sn-glycerol 3-phosphate | cytosol | 2.3.1.15 | AA314_RS23120 or (AA314_RS20290 and AA314_RS14150 and AA314_RS35595) | -
1-octadec-7-enoyl-sn-glycerol 3-phosphate O-acyltransferase (n-C18:1) | H+ + Octadecenoyl-ACP + 1-octadec-11-enoyl-sn-glycerol 3-phosphate => ACP + 1,2-dioctadec-11-enoyl-sn-glycerol 3-phosphate | cytosol | 2.3.1.51 | AA314_RS14055 and AA314_RS15760 and AA314_RS31315 and AA314_RS14465 and AA314_RS40390 and AA314_RS46875 and AA314_RS23335 | -
diacylglycerol kinase (n-C18:1) | ATP + 1,2-Diacyl-sn-glycerol dioctadec-11-enoyl <=> ADP + 1,2-dioctadec-11-enoyl-sn-glycerol 3-phosphate | cytosol | 2.7.1.107 | AA314_RS33380 | -
CDP-diacylglycerol synthetase (n-C18:1) | CTP + 1,2-dioctadec-11-enoyl-sn-glycerol 3-phosphate <=> PPi + H+ + CDP-1,2-dioctadec-11-enoylglycerol | cytosol | 2.7.7.41 | AA314_RS35370 | -
Phosphatidylserine syntase (n-C18:1) | L-Serine + CDP-1,2-dioctadec-11-enoylglycerol => CMP + 2 H+ + phosphatidylserine dioctadec-11-enoyl | cytosol | 2.7.8.8 | AA314_RS14030 and AA314_RS33140 | -
Phosphatidylserine decarboxylase (n-C18:1) | 2 H+ + phosphatidylserine dioctadec-11-enoyl <=> CO2 + phosphatidylethanolamine dioctadec-11-enoyl | cytosol | 4.1.1.65 | AA314_RS26135 | -
Phosphatidylglycerol synthase (n-C14:1) | Glycerol-3-phosphate + CDP-1,2-ditetradec-7-enoylglycerol <=> CMP + Phosphatidylglycerophosphate ditetradec-7-enoyl | cytosol | 2.7.8.5 | AA314_RS21310 and AA314_RS47315 | -
Lysophospholipase L2 (2-acylglycerophosphotidate, n-C14:0) | H2O + 2-tetradecanoyl-sn-glycerol 3-phosphate <=> 2 H+ + Glycerol-3-phosphate + Myristic acid | cytosol | 3.1.1.5 | AA314_RS21255 and AA314_RS42610 | -
glycerol-3-phosphate acyltransferase (C14:1) | 2 H+ + Glycerol-3-phosphate + Tetradecenoyl-ACP => ACP + 1-tetradec-7-enoyl-sn-glycerol 3-phosphate | cytosol | 2.3.1.15 | AA314_RS23120 or (AA314_RS35595 and AA314_RS14150 and AA314_RS20290) | -
Lysophospholipase L1 (2-acylglycerophosphotidate, n-C14:1) (periplasm) | H2O + 1-tetradec-7-enoyl-sn-glycerol 3-phosphate => 2 H+ + Glycerol-3-phosphate + tetradecenoate | cytosol | 3.1.1.5 | AA314_RS42610 and AA314_RS21255 | -
glycerol-3-phosphate acyltransferase (C16:1) | 2 H+ + Glycerol-3-phosphate + Hexadecenoyl-ACP => ACP + 1-hexadec-9-enoyl-sn-glycerol 3-phosphate | cytosol | 2.3.1.15 | AA314_RS23120 or (AA314_RS35595 and AA314_RS14150 and AA314_RS20290) | -
1-hexadec-7-enoyl-sn-glycerol 3-phosphate O-acyltransferase (n-C16:1) | H+ + Hexadecenoyl-ACP + 1-hexadec-9-enoyl-sn-glycerol 3-phosphate => ACP + 1,2-dihexadec-9-enoyl-sn-glycerol 3-phosphate | cytosol | 2.3.1.51 | AA314_RS14055 and AA314_RS15760 and AA314_RS31315 and AA314_RS14465 and AA314_RS40390 and AA314_RS46875 and AA314_RS23335 | -
CDP-diacylglycerol synthetase (n-C16:1) | CTP + 1,2-dihexadec-9-enoyl-sn-glycerol 3-phosphate <=> PPi + H+ + CDP-1,2-dihexadec-9-enoylglycerol | cytosol | 2.7.7.41 | AA314_RS35370 | -
Phosphatidylserine syntase (n-C16:1) | L-Serine + CDP-1,2-dihexadec-9-enoylglycerol => CMP + 2 H+ + phosphatidylserine dihexadec-9-enoyl | cytosol | 2.7.8.8 | AA314_RS14030 and AA314_RS33140 | -
Phosphatidylserine decarboxylase (n-C16:1) | 2 H+ + phosphatidylserine dihexadec-9-enoyl <=> CO2 + phosphatidylethanolamine dihexadec-9enoyl | cytosol | 4.1.1.65 | AA314_RS26135 | -
Phosphatidylglycerol synthase (n-C16:1) | Glycerol-3-phosphate + CDP-1,2-dihexadec-9-enoylglycerol <=> CMP + Phosphatidylglycerophosphate dihexadec-9-enoyl | cytosol | 2.7.8.5 | AA314_RS21310 and AA314_RS47315 | -
diacylglycerol kinase (n-C16:1) | ATP + 1,2-Diacyl-sn-glycerol dihexadec-9-enoyl <=> ADP + 1,2-dihexadec-9-enoyl-sn-glycerol 3-phosphate | cytosol | 2.7.1.107 | AA314_RS33380 | -
Lysophospholipase L1 (2-acylglycerophosphotidate, n-C16:1) (periplasm) | H2O + 1-hexadec-9-enoyl-sn-glycerol 3-phosphate <=> 2 H+ + Glycerol-3-phosphate + hexadecenoate | cytosol | 3.1.1.5 | AA314_RS42610 and AA314_RS21255 | -
glycerol-3-phosphate acyltransferase (C16:0) | 2 H+ + Glycerol-3-phosphate + Palmitoyl-ACP => ACP + 1-hexadecanoyl-sn-glycerol 3-phosphate | cytosol | 2.3.1.15 | AA314_RS23120 or (AA314_RS20290 and AA314_RS14150 and AA314_RS35595) | -
1-hexadecanoyl-sn-glycerol 3-phosphate O-acyltransferase (n-C16:0) | H+ + Palmitoyl-ACP + 1-hexadecanoyl-sn-glycerol 3-phosphate => ACP + 1,2-dihexadecanoyl-sn-glycerol 3-phosphate | cytosol | 2.3.1.51 | AA314_RS14055 and AA314_RS15760 and AA314_RS31315 and AA314_RS14465 and AA314_RS40390 and AA314_RS46875 and AA314_RS23335 | -
diacylglycerol kinase (n-C16:0) | ATP + 1,2-Diacyl-sn-glycerol dihexadecanoyl <=> ADP + 1,2-dihexadecanoyl-sn-glycerol 3-phosphate | cytosol | 2.7.1.107 | AA314_RS33380 | -
CDP-diacylglycerol synthetase (n-C16:0) | CTP + 1,2-dihexadecanoyl-sn-glycerol 3-phosphate <=> PPi + H+ + CDP-1,2-dihexadecanoylglycerol | cytosol | 2.7.7.41 | AA314_RS35370 | -
Phosphatidylserine syntase (n-C16:0) | L-Serine + CDP-1,2-dihexadecanoylglycerol => CMP + 2 H+ + phosphatidylserine dihexadecanoyl | cytosol | 2.7.8.8 | AA314_RS14030 and AA314_RS33140 | -
Phosphatidylserine decarboxylase (n-C16:0) | 2 H+ + phosphatidylserine dihexadecanoyl <=> CO2 + phosphatidylethanolamine dihexadecanoyl | cytosol | 4.1.1.65 | AA314_RS26135 | -
Lysophospholipase L1 (2-acylglycerophosphoglycerol, n-C16:1) (periplasm) | H2O + 1-Acyl-sn-glycero-3-phosphoglycerol hexadec-9-enoyl <=> H+ + Glycerophosphoglycerol + hexadecenoate | cytosol | 3.1.1.5 | AA314_RS42610 and AA314_RS21255 | -
Glycerophosphodiester phosphodiesterase (Glycerophosphoglycerol) | H2O + Glycerophosphoglycerol => H+ + Glycerol-3-phosphate + Glycerol | cytosol | 3.1.4.46 | AA314_RS05500 and AA314_RS17695 and AA314_RS35120 and AA314_RS40660 | -
Lysophospholipase L2 (2-acylglycerophosphoglycerol, n-C12:0) | H2O + 2-Acyl-sn-glycero-3-phosphoglycerol dodecanoyl <=> H+ + ddca + Glycerophosphoglycerol | cytosol | 3.1.1.5 | AA314_RS21255 and AA314_RS42610 | -
Lysophospholipase L1 (2-acylglycerophosphoethanolamine, n-C12:0) (periplasm) | H2O + 1-Acyl-sn-glycero-3-phosphoethanolamine dodecanoyl <=> H+ + Glycerophosphoethanolamine + ddca | cytosol | 3.1.1.5 | AA314_RS42610 and AA314_RS21255 | -
Lysophospholipase L2 (2-acylglycerophosphoethanolamine, n-C18:1) | H2O + 2-Acyl-sn-glycero-3-phosphoethanolamine octadec-11-enoyl <=> H+ + Glycerophosphoethanolamine + octadecenoate | cytosol | 3.1.1.5 | AA314_RS42610 and AA314_RS21255 | -
Lysophospholipase L2 (2-acylglycerophosphoethanolamine, n-C14:0) | H2O + 2-Acyl-sn-glycero-3-phosphoethanolamine tetradecanoyl <=> H+ + Glycerophosphoethanolamine + Myristic acid | cytosol | 3.1.1.5 | AA314_RS21255 and AA314_RS42610 | -
Lysophospholipase L2 (2-acylglycerophosphoethanolamine, n-C18:0) | H2O + 2-Acyl-sn-glycero-3-phosphoethanolamine (n-C18:0) <=> H+ + Glycerophosphoethanolamine + ocdca | cytosol | 3.1.1.5 | AA314_RS42610 and AA314_RS21255 | -
Lysophospholipase L1 (2-acylglycerophosphoethanolamine, n-C14:0) (periplasm) | H2O + 1-Acyl-sn-glycero-3-phosphoethanolamine tetradecanoyl <=> H+ + Glycerophosphoethanolamine + Myristic acid | cytosol | 3.1.1.5 | AA314_RS42610 and AA314_RS21255 | -
sn-Glycero-3-phosphoethanolamine glycerophosphohydrolase | H2O + Glycerophosphoethanolamine => H+ + Glycerol-3-phosphate + Aminoethanol | cytosol | 3.1.4.2, 3.1.4.46 | AA314_RS05500 and AA314_RS17695 and AA314_RS35120 and AA314_RS40660 | -
Lysophospholipase L1 (2-acylglycerophosphoethanolamine, n-C16:0) (periplasm) | H2O + 1-Acyl-sn-glycero-3-phosphoethanolamine hexadecanoyl <=> H+ + Palmitate + Glycerophosphoethanolamine | cytosol | 3.1.1.5 | AA314_RS21255 and AA314_RS42610 | -
Lysophospholipase L1 (2-acylglycerophosphoglycerol, n-C16:0) (periplasm) | H2O + 1-Acyl-sn-glycero-3-phosphoglycerol hexadecanoyl <=> H+ + Palmitate + Glycerophosphoglycerol | cytosol | 3.1.1.5 | AA314_RS42610 and AA314_RS21255 | -
Lysophospholipase L2 (2-acylglycerophosphoglycerol, n-C16:0) | H2O + 2-Acyl-sn-glycero-3-phosphoglycerol hexadecanoyl <=> H+ + Palmitate + Glycerophosphoglycerol | cytosol | 3.1.1.5 | AA314_RS21255 and AA314_RS42610 | -
Lysophospholipase L1 (2-acylglycerophosphoglycerol, n-C18:0) (periplasm) | H2O + 1-Acyl-sn-glycero-3-phosphoglycerol octadecanoyl <=> H+ + ocdca + Glycerophosphoglycerol | cytosol | 3.1.1.5 | AA314_RS42610 and AA314_RS21255 | -
Lysophospholipase L2 (2-acylglycerophosphoglycerol, n-C18:0) | H2O + 2-Acyl-sn-glycero-3-phosphoglycerol octadecanoyl <=> H+ + ocdca + Glycerophosphoglycerol | cytosol | 3.1.1.5 | AA314_RS42610 and AA314_RS21255 | -
Lysophospholipase L1 (2-acylglycerophosphoglycerol, n-C14:1) (periplasm) | H2O + 1-Acyl-sn-glycero-3-phosphoglycerol tetradec-7-enoyl <=> H+ + Glycerophosphoglycerol + tetradecenoate | cytosol | 3.1.1.5 | AA314_RS21255 and AA314_RS42610 | -
Lysophospholipase L2 (2-acylglycerophosphoglycerol, n-C14:0) | H2O + 2-Acyl-sn-glycero-3-phosphoglycerol tetradecanoyl <=> H+ + Glycerophosphoglycerol + Myristic acid | cytosol | 3.1.1.5 | AA314_RS21255 and AA314_RS42610 | -
Lysophospholipase L2 (2-acylglycerophosphoglycerol, n-C18:1) | H2O + 2-Acyl-sn-glycero-3-phosphoglycerol octadec-11-enoyl <=> H+ + Glycerophosphoglycerol + octadecenoate | cytosol | 3.1.1.5 | AA314_RS21255 and AA314_RS42610 | -
Lysophospholipase L1 (2-acylglycerophosphoglycerol, n-C12:0) (periplasm) | H2O + 1-Acyl-sn-glycero-3-phosphoglycerol dodecanoyl <=> H+ + ddca + Glycerophosphoglycerol | cytosol | 3.1.1.5 | AA314_RS42610 and AA314_RS21255 | -
Lysophospholipase L1 (2-acylglycerophosphoglycerol, n-C14:0) (periplasm) | H2O + 1-Acyl-sn-glycero-3-phosphoglycerol tetradecanoyl <=> H+ + Glycerophosphoglycerol + Myristic acid | cytosol | 3.1.1.5 | AA314_RS42610 and AA314_RS21255 | -
Lysophospholipase L1 (2-acylglycerophosphoglycerol, n-C18:1) (periplasm) | H2O + 1-Acyl-sn-glycero-3-phosphoglycerol octadec-11-enoyl <=> H+ + Glycerophosphoglycerol + octadecenoate | cytosol | 3.1.1.5 | AA314_RS42610 and AA314_RS21255 | -
Lysophospholipase L2 (2-acylglycerophosphoglycerol, n-C16:1) | H2O + 2-Acyl-sn-glycero-3-phosphoglycerol hexadec-9-enoyl <=> H+ + Glycerophosphoglycerol + hexadecenoate | cytosol | 3.1.1.5 | AA314_RS42610 and AA314_RS21255 | -
Lysophospholipase L2 (2-acylglycerophosphoethanolamine, n-C16:1) | H2O + 2-Acyl-sn-glycero-3-phosphoethanolamine hexadec-9-enoyl <=> H+ + Glycerophosphoethanolamine + hexadecenoate | cytosol | 3.1.1.5 | AA314_RS21255 and AA314_RS42610 | -
Lysophospholipase L1 (2-acylglycerophosphoethanolamine, n-C14:1) (periplasm) | H2O + 1-Acyl-sn-glycero-3-phosphoethanolamine tetradec-7-enoyl <=> H+ + Glycerophosphoethanolamine + tetradecenoate | cytosol | 3.1.1.5 | AA314_RS42610 and AA314_RS21255 | -
1-tetradec-7-enoyl-sn-glycerol 3-phosphate O-acyltransferase (n-C14:1) | H+ + Tetradecenoyl-ACP + 1-tetradec-7-enoyl-sn-glycerol 3-phosphate => ACP + 1,2-ditetradec-7-enoyl-sn-glycerol 3-phosphate | cytosol | 2.3.1.51 | AA314_RS14055 and AA314_RS15760 and AA314_RS31315 and AA314_RS14465 and AA314_RS40390 and AA314_RS46875 and AA314_RS23335 | -
diacylglycerol kinase (n-C14:1) | ATP + 1,2-Diacyl-sn-glycerol ditetradec-7-enoyl <=> ADP + 1,2-ditetradec-7-enoyl-sn-glycerol 3-phosphate | cytosol | 2.7.1.107 | AA314_RS33380 | -
CDP-diacylglycerol synthetase (n-C14:1) | CTP + 1,2-ditetradec-7-enoyl-sn-glycerol 3-phosphate <=> PPi + H+ + CDP-1,2-ditetradec-7-enoylglycerol | cytosol | 2.7.7.41 | AA314_RS35370 | -
Phosphatidylserine syntase (n-C14:1) | L-Serine + CDP-1,2-ditetradec-7-enoylglycerol => CMP + 2 H+ + phosphatidylserine ditetradec-7-enoyl | cytosol | 2.7.8.8 | AA314_RS14030 and AA314_RS33140 | -
Phosphatidylserine decarboxylase (n-C14:1) | 2 H+ + phosphatidylserine ditetradec-7-enoyl <=> CO2 + phosphatidylethanolamine ditetradec-7-enoyl | cytosol | 4.1.1.65 | AA314_RS26135 | -
1-octadecanoyl-sn-glycerol 3-phosphate O-acyltransferase (n-C18:0) | 2 H+ + Octadecanoyl-ACP + 1-octadecanoyl-sn-glycerol 3-phosphate => ACP + 1,2-dioctadecanoyl-sn-glycerol 3-phosphate | cytosol | 2.3.1.51 | AA314_RS14055 and AA314_RS15760 and AA314_RS31315 and AA314_RS14465 and AA314_RS40390 and AA314_RS46875 and AA314_RS23335 | -
CDP-diacylglycerol synthetase (n-C18:0) | CTP + 1,2-dioctadecanoyl-sn-glycerol 3-phosphate <=> PPi + H+ + CDP-1,2-dioctadecanoylglycerol | cytosol | 2.7.7.41 | AA314_RS35370 | -
Phosphatidylserine syntase (n-C18:0) | L-Serine + CDP-1,2-dioctadecanoylglycerol => CMP + 2 H+ + phosphatidylserine dioctadecanoyl | cytosol | 2.7.8.8 | AA314_RS14030 and AA314_RS33140 | -
Phosphatidylserine decarboxylase (n-C18:0) | 2 H+ + phosphatidylserine dioctadecanoyl <=> CO2 + phosphatidylethanolamine dioctadecanoyl | cytosol | 4.1.1.65 | AA314_RS26135 | -
diacylglycerol kinase (n-C18:0) | ATP + 1,2-Diacyl-sn-glycerol dioctadecanoyl <=> ADP + 1,2-dioctadecanoyl-sn-glycerol 3-phosphate | cytosol | 2.7.1.107 | AA314_RS33380 | -
sn-Glycero-3-phosphocholine glycerophosphohydrolase | H2O + Glycerophosphocholine => H+ + Glycerol-3-phosphate + Choline | cytosol | 3.1.4.2, 3.1.4.46 | AA314_RS05500 and AA314_RS17695 and AA314_RS35120 and AA314_RS40660 | -
Lysophospholipase L2 (2-acylglycerophosphoglycerol, n-C14:1) | H2O + 2-Acyl-sn-glycero-3-phosphoglycerol tetradec-7-enoyl => H+ + Glycerophosphoglycerol + tetradecenoate | cytosol | 3.1.1.5 | AA314_RS42610 and AA314_RS21255 | -
Lysophospholipase L2 (2-acylglycerophosphoethanolamine, n-C14:1) | H2O + 2-Acyl-sn-glycero-3-phosphoethanolamine tetradec-7-enoyl => H+ + Glycerophosphoethanolamine + tetradecenoate | cytosol | 3.1.1.5 | AA314_RS42610 and AA314_RS21255 | -
Lysophospholipase L1 (2-acylglycerophosphoethanolamine, n-C18:0) (periplasm) | H2O + H+ + L-2-Lysophosphatidylethanolamine => Glycerophosphoethanolamine + ocdca | cytosol | 3.1.1.5 | AA314_RS21255 and AA314_RS42610 | -
Lysophospholipase L2 (2-acylglycerophosphotidate, n-C14:1) | H2O + 2-tetradec-7-enoyl-sn-glycerol 3-phosphate => 2 H+ + Glycerol-3-phosphate + tetradecenoate | cytosol | 3.1.1.5 | AA314_RS42610 and AA314_RS21255 | -